One subsystem of Rpom_02 (C-CoMP-STC/rpom-fba), a genome-scale metabolic model of an organism or community that the file does not name: 3 reactions.
The model file names no subsystems; reactions are grouped by the subsystem or pathway that their identifiers have in BiGG, VMH, KEGG or MetaCyc, so a group may be only a fragment of its pathway.

1. ACGAMtex
   N-Acetyl-D-glucosamine [extracellular space] <=> N-Acetyl-D-glucosamine [periplasm]

2. CH4Stex
   methanethiol [extracellular space] <=> methanethiol [periplasm]

3. CH4Stpp
   methanethiol [periplasm] <=> methanethiol [cytosol]

Subsystem: Transport, periplasmatic